Phenylalanine metabolism in Salmonella enterica subsp enterica serovar Enteritidis str 648901 39 2
Subsystem of AGORA2 Salmonella enterica subsp enterica serovar Enteritidis str 648901 39 2, a genome-scale metabolic model of Salmonella enterica subsp enterica serovar Enteritidis str 648901 39 2, version 2.01. It holds 20 reactions and 35 genes.

reaction | equation | compartment | EC | gene rule | PMID
DDPA: 3-deoxy-D-arabino-heptulosonate 7-phosphate synthetase | D-Erythrose 4-phosphate + H2O + Phosphoenolpyruvate → 2-Dehydro-3-deoxy-D-arabino-heptonate 7-phosphate + phosphate | cytosol | 4.1.2.15 | unknown gene and (SEEE1616_RS34165 or SEEE1616_RS31410 or SEEE1616_RS39395) and unknown gene | -
DHQS: 3-dehydroquinate synthase | 2-Dehydro-3-deoxy-D-arabino-heptonate 7-phosphate → 3-Dehydroquinate + phosphate | cytosol | 4.2.3.4 | WP_000439826.1 or SEEE1616_RS29705 | -
DHQTi: 3-dehydroquinate dehydratase, irreversible | 3-Dehydroquinate → 3-Dehydroshikimate + H2O | cytosol | 4.2.1.10 | SEEE1616_RS42670 | -
SHK3Dr: shikimate dehydrogenase | 3-Dehydroshikimate + H+ + NADPH ⇌ NADP+ + Shikimate | cytosol | 1.1.1.25 | SEEE1616_RS46430 or SEEE1616_RS42665 or WP_000166716.1 or SEEE1616_RS42890 or WP_000451194.1 or WP_000383488.1 | -
SHK3OR: shikimate:NAD+ 3-oxidoreductase | NAD+ + Shikimate ⇌ 3-Dehydroshikimate + H+ + NADH | cytosol | - | WP_000383488.1 | -
SHKK: shikimate kinase | ATP + Shikimate → ADP + H+ + Shikimate 5-phosphate | cytosol | 2.7.1.71 | (SEEE1616_RS29700 or SEEE1616_RS47875) or SEEE1616_RS32300 or (WP_000983569.1 or WP_000818621.1) | -
PSCVT: 3-phosphoshikimate 1-carboxyvinyltransferase | Phosphoenolpyruvate + Shikimate 5-phosphate ⇌ 5-O-(1-Carboxyvinyl)-3-phosphoshikimate + phosphate | cytosol | 2.5.1.19 | SEEE1616_RS38325 | -
CHORS: chorismate synthase | 5-O-(1-Carboxyvinyl)-3-phosphoshikimate → chorismate + phosphate | cytosol | 4.2.3.5 | SEEE1616_RS44080 or WP_000918457.1 | -
CHORM: chorismate mutase | chorismate → Prephenate | cytosol | 5.4.99.5 | WP_000617985.1 or SEEE1616_RS31275 | -
LAGAT: L-arogenate aminotransferase | L-Arogenate + 2-Oxoglutarate ⇌ L-glutamate + Prephenate | cytosol | - | WP_000581213.1 or SEEE1616_RS35895 | -
PHETA1: Phenylalanine Transaminase | 2-Oxoglutarate + L-phenylalanine ⇌ L-glutamate + keto-phenylpyruvate | cytosol | 2.6.1.1, 2.6.1.42, 2.6.1.5, 2.6.1.57, 2.6.1.58, 2.6.1.9 | SEEE1616_RS46150 or ((WP_000102715.1 or SEEE1616_RS43155) and unknown gene) | -
LARGNAT: L-arogenate:2-oxoglutarate aminotransferase | L-Arogenate + Oxaloacetate ⇌ L-aspartate + Prephenate | cytosol | 2.6.1.57 | SEEE1616_RS46150 or SEEE1616_RS34360 | -
PPNDH: prephenate dehydratase | H+ + Prephenate → CO2 + H2O + keto-phenylpyruvate | cytosol | 4.2.1.51 | SEEE1616_RS39410 | -
QUI3OR: L-quinate:NADP+ 3-oxidoreductase | NADP+ + Quinate ⇌ 3-Dehydroquinate + H+ + NADPH | cytosol | - | WP_000383488.1 | -
QUI5OR: Quinate:NAD+ 5-oxidoreductase | NAD+ + Quinate ⇌ 3-Dehydroquinate + H+ + NADH | cytosol | - | WP_000383488.1 | -
HKNDDH: 2-hydroxy-6-ketonona-2,4-dienedioic acid hydrolase | H2O + 2-Hydroxy-6-oxonona-2,4-diene-1,9-dioate → H+ + 2-Oxopent-4-enoate + Succinate | cytosol | 3.7.1.- | SEEE1616_RS33025 | -
HKNTDH: 2-hydroxy-6-ketononotrienedioate hydrolase | H2O + 2-hydroxy-6-ketononatrienedioate → Fumarate + H+ + 2-Oxopent-4-enoate | cytosol | 3.7.1.14 | SEEE1616_RS33025 | -
PHYCBOXL: L-Phenylalanine Carboxy-Lyase | H+ + L-phenylalanine → CO2 + 2-phenylethanamine | cytosol | 4.1.1.28, 4.1.1.53 | WP_001005548.1 or SEEE1616_RS27330 | -
PEAMNO: Phenethylamine Oxidase | H2O + O2 + 2-phenylethanamine → Hydrogen peroxide + Ammonium + phenylacetaldehyde | cytosol | 1.4.3.21, 1.4.3.4, 1.4.3.6 | WP_001094307.1 | -
PhAL: L-Phenylalanine ammonia-lyase | L-phenylalanine ⇌ trans-Cinnamate + Ammonium | cytosol | - | WP_001095241.1 or SEEE1616_RS28380 | -

Genes: WP_000617985.1, SEEE1616_RS31275, SEEE1616_RS44080, WP_000918457.1, SEEE1616_RS34165, SEEE1616_RS31410, SEEE1616_RS39395, WP_000439826.1, SEEE1616_RS29705, SEEE1616_RS42670, SEEE1616_RS33025, WP_000581213.1, SEEE1616_RS35895, SEEE1616_RS46150, SEEE1616_RS34360, WP_001094307.1, WP_000102715.1, SEEE1616_RS43155, WP_001005548.1, SEEE1616_RS27330, SEEE1616_RS39410, SEEE1616_RS38325, WP_001095241.1, SEEE1616_RS28380, WP_000383488.1, SEEE1616_RS46430, SEEE1616_RS42665, WP_000166716.1, SEEE1616_RS42890, WP_000451194.1, SEEE1616_RS29700, SEEE1616_RS47875, SEEE1616_RS32300, WP_000983569.1, WP_000818621.1